One subsystem of AGORA2 Enterococcus faecium 505, a genome-scale metabolic model of Enterococcus faecium 505, version 2.01: 15 reactions and 21 genes.

1. N-Acetylglucosamine Kinase, EC 2.7.1.59
   N-acetyl-D-glucosamine + ATP -> N-acetyl-D-glucosamine 6-phosphate(2-) + ADP + H+  (cytosol)
   Rhea 17420; KEGG R01201; MetaNetX MNXR95249

2. Phosphoacetylglucosamine Mutase, EC 5.4.2.3
   N-acetyl-D-glucosamine 6-phosphate(2-) <-> N-Acetyl-D-glucosamine 1-phosphate  (cytosol)
   Genes: HMPREF1348_RS07555 or WP_025478380.1
   MetaNetX MNXR95250

3. UDP-N-Acetylglucosamine Diphosphorylase, EC 2.7.7.23
   N-Acetyl-D-glucosamine 1-phosphate + H+ + UTP -> Diphosphate + UDP-N-acetyl-alpha-D-glucosamine(2-)  (cytosol)
   Genes: 1134806.3.1235_5_4.peg
   MetaNetX MNXR105033

4. UDP-N-acetylglucosamine 2-epimerase, EC 5.1.3.14
   UDP-N-acetyl-alpha-D-glucosamine(2-) <-> UDP-N-acetyl-D-mannosamine  (cytosol)
   MetaNetX MNXR55976

5. beta-1,4-N-acetylmannosaminyltransferase, EC 2.4.1.187
   UDP-N-acetyl-D-mannosamine + Undecaprenyl diphospho N-acetyl-glucosamine <-> N-Acetyl-beta-D-mannosaminyl-1,4-N-acetyl-D- glucosaminyldiphosphoundecaprenol + H+ + UDP  (cytosol)
   MetaNetX MNXR71097

6. UDP-N-Acetylglucosamine 4-Epimerase, EC 5.1.3.7
   UDP-N-acetyl-alpha-D-glucosamine(2-) <-> UDP-N-acetyl-D-galactosamine(2-)  (cytosol)
   Genes: HMPREF1348_RS06495 or HMPREF1348_RS14930 or WP_002372400.1
   MetaNetX MNXR55978

7. UDP-N-acetylglucosamine 1-carboxyvinyltransferase (EC 2.5.1.7)
   Phosphoenolpyruvate + UDP-N-acetyl-alpha-D-glucosamine(2-) <-> phosphate + UDP-N-acetyl-3-O-(1-carboxyvinyl)-D-glucosamine  (cytosol)
   Genes: WP_002308580.1 or WP_002372795.1 or HMPREF1348_RS10750 or HMPREF1348_RS05745
   MetaNetX MNXR55980

8. N-Acetylglucosamine-6-Phosphate Deacetylase, EC 3.5.1.25
   N-acetyl-D-glucosamine 6-phosphate(2-) + H2O -> Acetate + D-Glucosamine 6-phosphate  (cytosol)
   Genes: WP_002374363.1 or HMPREF1348_RS12300
   Rhea 22939; KEGG R02059; MetaNetX MNXR95528

9. Glucosamine-6-Phosphate Deaminase, EC 3.5.99.6
   D-Glucosamine 6-phosphate + H2O -> D-Fructose 6-phosphate + Ammonium  (cytosol)
   Genes: HMPREF1348_RS13895 or nagB [WP_002287787.1]
   Rhea 12175; KEGG R00765; MetaNetX MNXR99905

10. Glutamine-Fructose-6-Phosphate Transaminase, EC 2.6.1.16
   D-Fructose 6-phosphate + L-glutamine -> D-Glucosamine 6-phosphate + L-glutamate  (cytosol)
   Genes: 1134806.3.1441.peg or 1134806.3.600.peg
   MetaNetX MNXR100107

11. N-acetylmannosamine 6-phosphate epimerase, EC 5.1.3.9
   N-acetyl-D-mannosamine 6-phosphate(2-) <-> N-acetyl-D-glucosamine 6-phosphate(2-)  (cytosol)
   Genes: HMPREF1348_RS13300 or WP_002374704.1
   MetaNetX MNXR81674

12. N-acetylneuraminate synthase, EC 2.5.1.56, 4.1.3.19
   N-acetyl-D-mannosamine + H2O + Phosphoenolpyruvate -> N-acetylneuraminate + phosphate  (cytosol)
   Genes: WP_002292731.1
   MetaNetX MNXR26433

13. N-Acetyl-D-Mannosamine Kinase, EC 2.7.1.60
   N-acetyl-D-mannosamine + ATP -> N-acetyl-D-mannosamine 6-phosphate(2-) + ADP + H+  (cytosol)
   Genes: HMPREF1348_RS10735 or WP_002400552.1
   Rhea 25256; KEGG R02705; MetaNetX MNXR95805

14. N-Acetylneuraminate 9-Phosphate Pyruvate-Lyase (Pyruvate-Phosphorylating), EC 2.5.1.57
   N-acetyl-D-mannosamine 6-phosphate(2-) + H2O + Phosphoenolpyruvate -> N-Acetylneuraminate 9-phosphate + phosphate  (cytosol)
   Genes: WP_002292731.1
   MetaNetX MNXR95288

15. UDPglucosamine 4-epimerase
   UDP-glucosamine <-> UDP-galactosamine  (cytosol)
   Genes: HMPREF1348_RS06495 or WP_002372400.1 or HMPREF1348_RS14930

Genes: HMPREF1348_RS07555, WP_025478380.1, WP_002292731.1, WP_002374363.1, HMPREF1348_RS12300, HMPREF1348_RS13300, WP_002374704.1, HMPREF1348_RS10735, WP_002400552.1, HMPREF1348_RS06495, WP_002372400.1, HMPREF1348_RS14930, HMPREF1348_RS13895, nagB, 1134806.3.1441.peg, 1134806.3.600.peg, WP_002308580.1, WP_002372795.1, HMPREF1348_RS10750, HMPREF1348_RS05745, 1134806.3.1235_5_4.peg

Subsystem: Aminosugar metabolism